Valine, leucine and isoleucine degradation in Hyphomicrobium nitrativorans NL23
Subsystem of KBase model GCF_000503895.1, a genome-scale metabolic model of Hyphomicrobium nitrativorans NL23. It holds 12 reactions and 13 genes.
The model file names no subsystems; reactions are grouped by the subsystem or pathway that their identifiers have in BiGG, VMH, KEGG or MetaCyc, so a group may be only a fragment of its pathway.

1. Propanoyl-CoA:carbon-dioxide ligase (ADP-forming), EC 6.4.1.3
   ATP + Propionyl-CoA + H2CO3 -> ADP + Phosphate + H+ + D-methylmalonyl-CoA  (cytosol)
   Genes: W911_RS01000

2. Methylmalonyl-CoA epimerase, EC 5.1.99.1
   L-methylmalonyl-CoA <-> D-methylmalonyl-CoA  (cytosol)
   Genes: W911_RS15515

3. (2S,3S)-3-hydroxy-2-methylbutanoyl-CoA:NAD+ oxidoreductase, EC 1.1.1.178, 1.1.1.35
   NAD + 2-methyl-3-hydroxy-butyryl-CoA <-> NADH + H+ + 2-Methylacetoacetyl-CoA  (cytosol)
   Genes: W911_RS11200

4. acetyl-CoA:propanoyl-CoA 2-C-acetyltransferase, EC 2.3.1.16, 2.3.1.9
   Acetyl-CoA + Propionyl-CoA <-> CoA + 2-Methylacetoacetyl-CoA  (cytosol)
   Genes: W911_RS11195 and W911_RS04445

5. L-Isoleucine:2-oxoglutarate aminotransferase, EC 2.6.1.42
   2-Oxoglutarate + L-Isoleucine <-> L-Glutamate + 3MOP  (cytosol)
   Genes: W911_RS16615

6. L-Valine:2-oxoglutarate aminotransferase, EC 2.6.1.42, 2.6.1.6
   2-Oxoglutarate + L-Valine <-> L-Glutamate + 3-Methyl-2-oxobutanoate  (cytosol)
   Genes: W911_RS16615

7. L-Leucine:2-oxoglutarate aminotransferase, EC 2.6.1.42, 2.6.1.6, 2.6.1.67
   2-Oxoglutarate + L-Leucine <-> L-Glutamate + 4MOP  (cytosol)
   Genes: W911_RS16615

8. (S)-3-Hydroxyisobutyryl-CoA hydro-lyase, EC 4.2.1.17
   H2O + Methacrylyl-CoA <-> (S)-3-Hydroxyisobutyryl-CoA  (cytosol)
   Genes: W911_RS14315 and W911_RS11955 and W911_RS11200 and W911_RS00730

9. (S)-3-Hydroxyisobutyryl-CoA hydrolase, EC 3.1.2.4
   H2O + (S)-3-Hydroxyisobutyryl-CoA -> CoA + H+ + 3-Hydroxyisobutyrate  (cytosol)
   Genes: W911_RS08995

10. (2S,3S)-3-Hydroxy-2-methylbutanoyl-CoA hydro-liase, EC 4.2.1.17
   2-methyl-3-hydroxy-butyryl-CoA <-> H2O + Tiglyl-CoA  (cytosol)
   Genes: W911_RS14315 and W911_RS11955 and W911_RS11200 and W911_RS00730

11. L-Alanine:3-oxopropanoate aminotransferase, EC 2.6.1.18
   L-Alanine + 3-Oxo-2-methylpropanoate <-> Pyruvate + L-3-Amino-isobutyrate  (cytosol)
   Genes: W911_RS10095 and W911_RS10120

12. (R)-Methylmalonyl-CoA CoA-carbonylmutase, EC 5.4.99.2
   L-methylmalonyl-CoA <-> Succinyl-CoA  (cytosol)
   Genes: W911_RS14635